Oscillatoria-nigro-viridis (paromita98/RECONSTRUCTION-OF-GENOME-SCALE-METABOLIC-MODEL): homocysteine and cysteine interconversion
Organism: an organism or community that the file does not name
7 reactions and 2 genes.

reaction | equation | compartment | EC | gene rule | PMID
L-Cysteine hydrogen-sulfide-lyase (deaminating; pyruvate-forming) | H2O + L-Cysteine => H+ + NH3 + Pyruvate + H2S | cytosol | 4.4.1.1, 4.4.1.28 | NC_019729_1_3553033_3553962 or NC_019729_1_5587316_5586384 | -
L-Cystine L-Cysteine-lyase (deaminating) | H2O + L-Cystine <=> NH3 + Pyruvate + Thiocysteine | cytosol | 4.4.1.13, 4.4.1.6, 4.4.1.8 | - | -
Cystathionine L-homocysteine-lyase (deaminating) | H2O + Cystathionine => NH3 + Pyruvate + Homocysteine | cytosol | 4.4.1.13, 4.4.1.6, 4.4.1.8 | - | -
Selenocystathionine L-homocysteine-lyase (deaminating) | H2O + Selenocystathionine => NH3 + Pyruvate + Selenohomocysteine | cytosol | 4.4.1.13, 4.4.1.6, 4.4.1.8 | - | -
S-Alkyl-L-cysteine alkylthiol-lyase (deaminating) | H2O + H+ + S-Alkyl-L-cysteine => NH3 + Pyruvate + Alkyl thiol | cytosol | 4.4.1.13, 4.4.1.6, 4.4.1.8 | - | -
RS-CH2-CH(NH3+)COO- thiol-lyase (deaminating) | H2O + H+ + S-Aryl-L-cysteine => NH3 + Pyruvate + RSH | cytosol | 4.4.1.13, 4.4.1.6, 4.4.1.8 | - | -
L-cystathionine L-homocysteine-lyase (deaminating; pyruvate-forming) | H2O + (2R)-2-azaniumyl-4-{[(2R)-2-azaniumyl-2-carboxylatoethyl]sulfanyl}butanoate => NH3 + Pyruvate + Homocysteine | cytosol | 4.4.1.13, 4.4.1.6, 4.4.1.8 | - | -